One subsystem of Path2Models BMID000000141256, a genome-scale metabolic model of Burkholderia sp. CCGE1001: 11 reactions and 12 genes.
The model assigns no subsystems; reactions are grouped by the KEGG pathway of their KEGG reaction, so a group may be only a fragment of its pathway. Arrows are two-way because the pipeline did not curate directions.

reaction | equation | compartment | EC | gene rule | PMID
glycine oxidase | 2-iminoacetate ⇌ glycine | intracellular | 1.4.3.19 | BC1001_3214 | -
L-cysteine:[ThiI] sulfurtransferase | L-cysteine zwitterion + [Enzyme]-cysteine ⇌ L-alanine zwitterion + [Enzyme]-S-sulfanylcysteine | intracellular | 2.8.1.7 | BC1001_2292 | -
ATP:4-amino-2-methyl-5-phosphomethylpyrimidine phosphotransferase | 2-Methyl-4-amino-5-hydroxymethylpyrimidine diphosphate + ADP ⇌ ATP + 4-amino-2-methyl-5-phosphonatomethylpyrimidine(2-) | intracellular | 2.7.4.7 | BC1001_0642 or BC1001_2188 or MetaCyc_GI28_2211_MONOMER | -
ATP:4-amino-5-hydroxymethyl-2-methylpyrimidine 5-phosphotransferase | H(+) + ADP + 4-amino-2-methyl-5-phosphonatomethylpyrimidine(2-) ⇌ ATP + 4-amino-5-hydroxymethyl-2-methylpyrimidine | intracellular | 2.7.1.49 | BC1001_0642 or BC1001_2188 or MetaCyc_GI28_2211_MONOMER | -
R03472 | 4-amino-5-hydroxymethyl-2-methylpyrimidine ⇌ 5-amino-1-(5-phosphonato-D-ribosyl)imidazol-3-ium | intracellular | - | BC1001_2368 | -
2-methyl-4-amino-5-hydroxymethylpyrimidine-diphosphate:4-methyl-5-(2-phosphoethyl)-thiazole 2-methyl-4-aminopyridine-5-methenyltransferase | H(+) + 2-Methyl-4-amino-5-hydroxymethylpyrimidine diphosphate + 4-methyl-5-(2-phosphonatooxyethyl)thiazole(2-) ⇌ diphosphate(3-) + thiamine(1+) monophosphate(2-) | intracellular | 2.5.1.3 | BC1001_3211 or MetaCyc_GI28_3269_MONOMER | -
ATP:thiamin-phosphate phosphotransferase | ATP + thiamine(1+) monophosphate(2-) ⇌ ADP + Thiamine diphosphate | intracellular | 2.7.4.16 | BC1001_3041 or MetaCyc_GI28_3092_MONOMER | -
Thiamin diphosphate phosphohydrolase | H2O + Thiamine diphosphate ⇌ H(+) + thiamine(1+) monophosphate(2-) + phosphate | intracellular | 3.6.1.15 | BC1001_3041 | -
1-Deoxy-D-xylulose-5-phosphate pyruvate-lyase (carboxylating) | H(+) + pyruvate + D-glyceraldehyde 3-phosphate ⇌ CO(2) + 1-deoxy-D-xylulose 5-phosphate(2-) | intracellular | 2.2.1.7 | BC1001_4954 or MetaCyc_GI28_5023_MONOMER | -
ATP:4-methyl-5-(2-hydroxyethyl)-thiazole 2-phosphotransferase | H(+) + ADP + 4-methyl-5-(2-phosphonatooxyethyl)thiazole(2-) ⇌ ATP + 5-(2-hydroxyethyl)-4-methylthiazole | intracellular | 2.7.1.50 | MetaCyc_GI28_3269_MONOMER | -
2-(2-carboxy-4-methylthiazol-5-yl)ethyl phosphate isomerase | 2-(2-carboxy-4-methylthiazol-5-yl)ethyl phosphate ⇌ (R,Z)- 2-(2-carboxy-4-methylthiazol-5(2H)-ylidene)ethyl phosphate | intracellular | 5.3.99.10 | - | -

Subsystem: Thiamine metabolism